E3M17 (sirno/niche_expansion_data): ATP-driven transport
Organism: an organism or community that the file does not name
3 reactions and 4 genes.
The model file names no subsystems; reactions are grouped by the subsystem or pathway that their identifiers have in BiGG, VMH, KEGG or MetaCyc, so a group may be only a fragment of its pathway.

- ATP [cytosol] + H2O [cytosol] + L-Arginine [extracellular space] -> ADP [cytosol] + L-Arginine [cytosol] + H+ [cytosol] + Phosphate [cytosol]. L-arginine transport via ABC system (EC 3.6.3.21), encoded by SEED_fig_6666666_289144_peg_2280 or SEED_fig_6666666_289144_peg_3658.
- ATP [cytosol] + H2O [cytosol] + L-Lysine [extracellular space] -> ADP [cytosol] + H+ [cytosol] + L-Lysine [cytosol] + Phosphate [cytosol]. L-lysine transport via ABC system (EC 3.6.3.21), encoded by SEED_fig_6666666_289144_peg_3658.
- ATP [cytosol] + H2O [cytosol] + L-Threonine [extracellular space] -> ADP [cytosol] + H+ [cytosol] + Phosphate [cytosol] + L-Threonine [cytosol]. L-threonine transport via ABC system, encoded by SEED_fig_6666666_289144_peg_271 or SEED_fig_6666666_289144_peg_4323.

Genes: SEED_fig_6666666_289144_peg_2280, SEED_fig_6666666_289144_peg_3658, SEED_fig_6666666_289144_peg_271, SEED_fig_6666666_289144_peg_4323